# Cardiolipin Biosynthesis CL(14:0/a-21:0/i-21:0/i-22:0) (PW204631)

Organism: Homo sapiens
Category: Metabolic

## Summary
Cardiolipin (CL) is an important component of the inner mitochondrial membrane where it constitutes about 20% of the total lipid composition. It is essential for the optimal function of numerous enzymes that are involved in mitochondrial energy metabolism (Wikipedia). Cardiolipin biosynthesis occurs mainly in the mitochondria, but there also exists an alternative synthesis route for CDP-diacylglycerol that takes place in the endoplasmic reticulum. This second route may supplement this pathway. All membrane-localized enzymes are coloured dark green in the image. First, dihydroxyacetone phosphate (or glycerone phosphate) from glycolysis is used by the cytosolic enzyme glycerol-3-phosphate dehydrogenase [NAD(+)] to synthesize sn-glycerol 3-phosphate. Second, the mitochondrial outer membrane enzyme glycerol-3-phosphate acyltransferase esterifies an acyl-group to the sn-1 position of sn-glycerol 3-phosphate to form 1-acyl-sn-glycerol 3-phosphate (lysophosphatidic acid or LPA). Third, the enzyme 1-acyl-sn-glycerol-3-phosphate acyltransferase converts LPA into phosphatidic acid (PA or 1,2-diacyl-sn-glycerol 3-phosphate) by esterifying an acyl-group to the sn-2 position of the glycerol backbone. PA is then transferred to the inner mitochondrial membrane to continue cardiolipin synthesis. Fourth, magnesium-dependent phosphatidate cytidylyltransferase catalyzes the conversion of PA into CDP-diacylglycerol. Fifth, CDP-diacylglycerol--glycerol-3-phosphate 3-phosphatidyltransferase synthesizes phosphatidylglycerophosphate (PGP). Sixth, phosphatidylglycerophosphatase and protein-tyrosine phosphatase dephosphorylates PGP to form phosphatidylglycerol (PG). Last, cardiolipin synthase catalyzes the synthesis of cardiolipin by transferring a phosphatidyl group from a second CDP-diacylglycerol to PG. It requires a divalent metal cation cofactor.

## Proteins
Glycerol-3-phosphate dehydrogenase [NAD(+)], cytoplasmic (GPD1, P21695); 1-Acyl-sn-glycerol-3-phosphate acyltransferase epsilon (AGPAT5, Q9NUQ2); Phosphatidate cytidylyltransferase 2 (CDS2, O95674); CDP-diacylglycerol--glycerol-3-phosphate 3-phosphatidyltransferase, mitochondrial (PGS1, Q32NB8); Phosphatidylglycerophosphatase and protein-tyrosine phosphatase 1 (PTPMT1, Q8WUK0); Cardiolipin synthase (CRLS1, Q9UJA2); Glycerol-3-phosphate acyltransferase

## Genes in the diagram
GPAM

## Metabolites
Anteisoheneicosanoyl-CoA; CDP-DG(i-21:0/i-22:0); Coenzyme A; Cytidine monophosphate; Cytidine triphosphate; Dihydroxyacetone phosphate; Glycerol 3-phosphate; Hydrogen Ion; LysoPA(14:0/0:0); NAD; NADH; PG(16:0/16:0); Phosphate; Pyrophosphate; Tetradecanoyl-CoA ; Water

## Reactions among these elements
1. Dihydroxyacetone phosphate + NADH => Glycerol 3-phosphate + NAD; enzyme: Glycerol-3-phosphate dehydrogenase [NAD(+)], cytoplasmic (GPD1)
2. Tetradecanoyl-CoA  + Glycerol 3-phosphate => Coenzyme A + LysoPA(14:0/0:0); enzyme: Glycerol-3-phosphate acyltransferase (GPAM), glycerol-3-phosphate acyltransferase

## References
PMID 16678169, PMID 21173190, PMID 22409430, PMID 16460752